AGORA2 Pseudomonas aeruginosa 2192: Glutamate metabolism
Organism: Pseudomonas aeruginosa 2192
14 reactions and 26 genes.
Reactions are grouped by the subsystem they have in other AGORA2 strains.

reaction | equation | compartment | EC | gene rule | PMID
GLNAH: D-Glutamine amidohydrolase | D-glutamine + H2O ⇌ D-Glutamate + Ammonium | cytoplasm | - | WP_004348976.1 | -
GLUHL: D-Glutamate hydro-lyase (cyclizing) | D-Glutamate ⇌ 5-Oxo-D-proline + H2O | cytoplasm | - | PA2G_RS13220 | -
GLUR: glutamate racemase | D-Glutamate ⇌ L-glutamate | cytoplasm | 5.1.1.3 | PA2G_RS27150 or WP_004352697.1 or WP_003114344.1 or PA2G_RS23885 | -
ALATA_L: L-Alanine Transaminase | 2-Oxoglutarate + L-alanine ⇌ L-glutamate + Pyruvate | cytoplasm | 2.6.1.2 | - | -
G1PT: ATP:L-glutamate 1-phosphotransferase | ATP + L-glutamate + H+ ⇌ ADP + L-Glutamyl 1-phosphate | cytoplasm | - | PA2G_RS22890 or WP_003084960.1 | -
GLNS: Glutamine Synthetase | ATP + L-glutamate + Ammonium → ADP + L-glutamine + H+ + phosphate | cytoplasm | 6.3.1.2 | WP_003114138.1 or WP_004349016.1 or WP_003084290.1 or WP_003122324.1 or PA2G_RS21565 or WP_003096016.1 or WP_003112937.1 or PA2G_RS24745 | -
GLUN: glutaminase | L-glutamine + H2O → L-glutamate + Ammonium | cytoplasm | 1.4.1.13, 1.4.7.1, 3.5.1.2, 3.5.1.38, 4.3.3.6, 6.3.4.2, 6.3.5.2, 6.3.5.4, 6.3.5.5 | WP_004349071.1 or PA2G_RS03105 or WP_004348976.1 | -
GLUDC: Glutamate Decarboxylase | L-glutamate + H+ → 4-Aminobutanoate + CO2 | cytoplasm | 4.1.1.15 | WP_003095365.1 | -
ABTA: 4-aminobutyrate transaminase | 4-Aminobutanoate + 2-Oxoglutarate → L-glutamate + Succinic semialdehyde | cytoplasm | 2.6.1.19 | PA2G_RS21410 | -
GLUDxi: glutamate dehydrogenase (NAD) | L-glutamate + H2O + NAD+ → 2-Oxoglutarate + H+ + NADH + Ammonium | cytoplasm | 1.4.1.4 | PA2G_RS12760 or WP_003103491.1 | -
GLUDy: glutamate dehydrogenase (NADP) | L-glutamate + H2O + NADP+ ⇌ 2-Oxoglutarate + H+ + NADPH + Ammonium | cytoplasm | 1.4.1.4 | PA2G_RS27545 | -
GLUOX: L-Glutamate:NADP+ oxidoreductase (transaminating) | 2 L-glutamate + NADP+ ⇌ 2-Oxoglutarate + L-glutamine + H+ + NADPH | cytoplasm | 1.4.1.13 | (PA2G_RS18000 or PA2G_RS25155) and unknown gene | -
P5CD: 1-pyrroline-5-carboxylate dehydrogenase | 1-Pyrroline-5-carboxylate + 2 H2O + NAD+ → L-glutamate + H+ + NADH | cytoplasm | 1.5.1.12 | PA2G_RS30315 | -
PUTA3: 1-pyrroline-5-carboxylate dehydrogenase | L-Glutamate 5-semialdehyde + H2O + NAD+ → L-glutamate + 2 H+ + NADH | cytoplasm | 1.5.1.12 | PA2G_RS30315 | -

Genes: PA2G_RS21410, PA2G_RS22890, WP_003084960.1, WP_004348976.1, WP_003114138.1, WP_004349016.1, WP_003084290.1, WP_003122324.1, PA2G_RS21565, WP_003096016.1, WP_003112937.1, PA2G_RS24745, WP_003095365.1, PA2G_RS12760, WP_003103491.1, PA2G_RS27545, PA2G_RS13220, WP_004349071.1, PA2G_RS03105, PA2G_RS18000, PA2G_RS25155, PA2G_RS27150, WP_004352697.1, WP_003114344.1, PA2G_RS23885, PA2G_RS30315